One subsystem of YL2 (AGStecher/OMM12-Resource), a genome-scale metabolic model of Bifidobacterium animalis: 42 reactions and 8 genes.

reaction | equation | compartment | EC | gene rule | PMID
2-phospho-D-glycerate hydro-lyase (phosphoenolpyruvate-forming) | 2-Phospho-D-glycerate ⇌ H2O + Phosphoenolpyruvate | cytosol | 4.2.1.11 | QQQ90025_1 | -
ATP:pyruvate 2-O-phosphotransferase | H+ + ADP + Phosphoenolpyruvate → Pyruvate + ATP | cytosol | 2.7.1.40 | QQQ90053_1 | -
GTP:pyruvate 2-O-phosphotransferase | H+ + Phosphoenolpyruvate + GDP → Pyruvate + GTP | cytosol | 2.7.1.40 | QQQ90053_1 | -
CTP:pyruvate 2-O-phosphotransferase | H+ + Phosphoenolpyruvate + CDP → Pyruvate + CTP | cytosol | 2.7.1.40 | QQQ90053_1 | -
CTP:D-fructose-6-phosphate 1-phosphotransferase | CTP + D-fructose-6-phosphate → H+ + CDP + D-fructose-1,6-bisphosphate | cytosol | 2.7.1.11 | - | -
D-Fructose-1,6-bisphosphate 1-phosphohydrolase | H2O + D-fructose-1,6-bisphosphate → Phosphate + D-fructose-6-phosphate | cytosol | 3.1.3.11 | - | -
ATP:D-fructose-6-phosphate 1-phosphotransferase | ATP + D-fructose-6-phosphate → H+ + ADP + D-fructose-1,6-bisphosphate | cytosol | 2.7.1.11 | - | -
D-fructose-1,6-bisphosphate D-glyceraldehyde-3-phosphate-lyase (glycerone-phosphate-forming) | D-fructose-1,6-bisphosphate ⇌ Glycerone-phosphate + Glyceraldehyde3-phosphate | cytosol | 4.1.2.13, 4.1.2.7 | QQQ89647_1 | -
D-glyceraldehyde-3-phosphate aldose-ketose-isomerase | Glyceraldehyde3-phosphate ⇌ Glycerone-phosphate | cytosol | 5.3.1.1 | QQQ90153_1 | -
Sedoheptulose 1,7-bisphosphate D-glyceraldehyde-3-phosphate-lyase | Sedoheptulose 1,7-bisphosphate ⇌ D-Erythrose4-phosphate + Glycerone-phosphate | cytosol | 4.1.2.13, 4.1.2.7 | QQQ89647_1 | -
D-Fructose 1-phosphate D-glyceraldehyde-3-phosphate-lyase | D-fructose-1-phosphate ⇌ Glycerone-phosphate + D-Glyceraldehyde | cytosol | 4.1.2.13, 4.1.2.7 | QQQ89647_1 | -
beta-D-fructose-1,6-bisphosphate D-glyceraldehyde-3-phosphate-lyase (glycerone-phosphate-forming) | 1,6-di-O-phosphonato-beta-D-fructofuranose ⇌ Glycerone-phosphate + Glyceraldehyde3-phosphate | cytosol | 4.1.2.13, 4.1.2.7 | QQQ89647_1 | -
D-Glyceraldehyde-3-phosphate:NAD+ oxidoreductase(phosphorylating) | Phosphate + NAD + Glyceraldehyde3-phosphate ⇌ H+ + NADH + 1,3-Bisphospho-D-glycerate | cytosol | 1.2.1.12 | QQQ89905_1 | -
ATP:3-phospho-D-glycerate 1-phosphotransferase | ATP + 3-Phosphoglycerate ⇌ ADP + 1,3-Bisphospho-D-glycerate | cytosol | 2.7.2.3 | QQQ90152_1 | -
UTP:D-fructose-6-phosphate 1-phosphotransferase | UTP + D-fructose-6-phosphate → H+ + UDP + D-fructose-1,6-bisphosphate | cytosol | 2.7.1.11 | - | -
ITP:D-fructose-6-phosphate 1-phosphotransferase | ITP + D-fructose-6-phosphate → H+ + IDP + D-fructose-1,6-bisphosphate | cytosol | 2.7.1.11 | - | -
ITP:pyruvate 2-O-phosphotransferase | H+ + Phosphoenolpyruvate + IDP → Pyruvate + ITP | cytosol | 2.7.1.40 | QQQ90053_1 | -
ITP:Sedoheptulose 7-phosphate 1-phosphotransferase | ITP + Sedoheptulose7-phosphate → H+ + IDP + Sedoheptulose 1,7-bisphosphate | cytosol | 2.7.1.11 | - | -
ITP:D-Tagatose 6-phosphate 1-phosphotransferase | ITP + D-Tagatose 6-phosphate → H+ + IDP + D-Tagatose 1,6-biphosphate | cytosol | 2.7.1.11 | - | -
ITP:D-fructose-6-phosphate 1-phosphotransferase | ITP + 6-O-phosphonato-beta-D-fructofuranose → H+ + IDP + 1,6-di-O-phosphonato-beta-D-fructofuranose | cytosol | 2.7.1.11 | - | -
beta-D-Fructose 1,6-bisphosphate 1-phosphohydrolase | H2O + 1,6-di-O-phosphonato-beta-D-fructofuranose → Phosphate + 6-O-phosphonato-beta-D-fructofuranose | cytosol | 3.1.3.11 | - | -
CTP:D-fructose-6-phosphate 1-phosphotransferase | CTP + 6-O-phosphonato-beta-D-fructofuranose → H+ + CDP + 1,6-di-O-phosphonato-beta-D-fructofuranose | cytosol | 2.7.1.11 | - | -
Fructose-bisphosphatase | H2O + 1,6-di-O-phosphonato-beta-D-fructofuranose → Phosphate + D-fructose-6-phosphate | cytosol | 3.1.3.11 | - | -
D-glucose-6-phosphate aldose-ketose-isomerase | D-glucose-6-phosphate ⇌ D-fructose-6-phosphate | cytosol | 5.3.1.9 | QQQ90637_1 | -
beta-D-Glucose 6-phosphate ketol-isomerase | beta-D-Glucose 6-phosphate ⇌ D-fructose-6-phosphate | cytosol | 5.3.1.9 | QQQ90637_1 | -
UTP:D-fructose-6-phosphate 1-phosphotransferase | UTP + 6-O-phosphonato-beta-D-fructofuranose → H+ + UDP + 1,6-di-O-phosphonato-beta-D-fructofuranose | cytosol | 2.7.1.11 | - | -
alpha-D-Glucose 6-phosphate ketol-isomerase | 6-O-phosphonato-alpha-D-glucopyranose ⇌ 6-O-phosphonato-beta-D-fructofuranose | cytosol | 5.3.1.9 | QQQ90637_1 | -
ATP:D-fructose-6-phosphate 1-phosphotransferase | ATP + 6-O-phosphonato-beta-D-fructofuranose → H+ + ADP + 1,6-di-O-phosphonato-beta-D-fructofuranose | cytosol | 2.7.1.11 | - | -
CTP:Sedoheptulose 7-phosphate 1-phosphotransferase | CTP + Sedoheptulose7-phosphate → H+ + CDP + Sedoheptulose 1,7-bisphosphate | cytosol | 2.7.1.11 | - | -
CTP:D-Tagatose 6-phosphate 1-phosphotransferase | CTP + D-Tagatose 6-phosphate → H+ + CDP + D-Tagatose 1,6-biphosphate | cytosol | 2.7.1.11 | - | -
UTP:pyruvate 2-O-phosphotransferase | H+ + UDP + Phosphoenolpyruvate → Pyruvate + UTP | cytosol | 2.7.1.40 | QQQ90053_1 | -
UTP:Sedoheptulose 7-phosphate 1-phosphotransferase | UTP + Sedoheptulose7-phosphate → H+ + UDP + Sedoheptulose 1,7-bisphosphate | cytosol | 2.7.1.11 | - | -
UTP:D-Tagatose 6-phosphate 1-phosphotransferase | UTP + D-Tagatose 6-phosphate → H+ + UDP + D-Tagatose 1,6-biphosphate | cytosol | 2.7.1.11 | - | -
dATP:pyruvate 2-O-phosphotransferase | H+ + Phosphoenolpyruvate + dADP → Pyruvate + dATP | cytosol | 2.7.1.40 | QQQ90053_1 | -
dGTP:pyruvate 2-O-phosphotransferase | H+ + Phosphoenolpyruvate + dGDP → Pyruvate + dGTP | cytosol | 2.7.1.40 | QQQ90053_1 | -
NTP:pyruvate O2-phosphotransferase | H+ + Phosphoenolpyruvate + NDP → Pyruvate + NTP | cytosol | 2.7.1.40 | QQQ90053_1 | -
2,3-bisphospho-D-glycerate 2-phosphohydrolase | H2O + DPG → 2 H+ + Phosphate + 3-Phosphoglycerate | cytosol | 5.4.2.11, 3.1.3.13 | QQQ90498_1 | -
2-Phospho-D-glycerate 2,3-phosphomutase | 2-Phospho-D-glycerate ⇌ 3-Phosphoglycerate | cytosol | 5.4.2.11, 3.1.3.13 | QQQ90498_1 | -
ATP:Sedoheptulose 7-phosphate 1-phosphotransferase | ATP + Sedoheptulose7-phosphate → H+ + ADP + Sedoheptulose 1,7-bisphosphate | cytosol | 2.7.1.11 | - | -
alpha-D-Glucose 6-phosphate ketol-isomerase | D-glucose-6-phosphate ⇌ beta-D-Glucose 6-phosphate | cytosol | 5.3.1.9 | QQQ90637_1 | -
ATP:D-tagatose-6-phosphate 1-phosphotransferase | ATP + D-Tagatose 6-phosphate → H+ + ADP + D-Tagatose 1,6-biphosphate | cytosol | 2.7.1.11 | - | -
3-Phospho-D-erythronate hydro-lyase | 3-Phospho-D-erythronate ⇌ H2O + Phosphoenol-4-deoxy-3-tetrulosonate | cytosol | 4.2.1.11 | QQQ90025_1 | -

Subsystem: glycolysis I (from glucose 6-phosphate)